Pentose phosphate pathway in an organism or community that the file does not name
Subsystem of EromaleaeSJ2008 (maureencarey/paradigm), a genome-scale metabolic model of an organism or community that the file does not name. It holds 10 reactions and 8 genes.
The model file names no subsystems; reactions are grouped by the subsystem or pathway that their identifiers have in BiGG, VMH, KEGG or MetaCyc, so a group may be only a fragment of its pathway.

1. Ribose-5-phosphate isomerase (RPI), EC 5.3.1.6
   Alpha-D-Ribose 5-phosphate → D-Ribulose 5-phosphate  (cytoplasm)
   Genes: EROM_100040-t26_1-p1
   MetaNetX MNXR104084

2. Ribulose 5-phosphate 3-epimerase (RPE), EC 5.1.3.1
   D-Ribulose 5-phosphate → D-Xylulose 5-phosphate  (cytoplasm)
   Genes: EROM_060990-t26_1-p1
   Rhea 13679, 13677; KEGG R01529; MetaNetX MNXR104083

3. Transketolase (TKT1), EC 2.2.1.1
   Alpha-D-Ribose 5-phosphate + D-Xylulose 5-phosphate → Glyceraldehyde 3-phosphate + Sedoheptulose 7-phosphate  (cytoplasm)
   Genes: EROM_041150-t26_1-p1 or EROM_060020-t26_1-p1
   MetaNetX MNXR104868

4. Phosphofructokinase (s7p) (PFK_3), EC 2.7.1.11
   ATP + Sedoheptulose 7-phosphate → ADP + H+ + Sedoheptulose 1,7-bisphosphate  (cytoplasm)
   Genes: (EROM_030580-t26_1-p1 and EROM_030580-t26_1-p1) or EROM_030580-t26_1-p1
   Rhea 31446, 31443; KEGG R01843; MetaNetX MNXR102510

5. Transketolase (TKT2), EC 2.2.1.1
   D-Erythrose 4-phosphate + D-Xylulose 5-phosphate → D-Fructose 6-phosphate + Glyceraldehyde 3-phosphate  (cytoplasm)
   Genes: EROM_041150-t26_1-p1 or EROM_060020-t26_1-p1
   Rhea 27626, 27629; KEGG R01830; MetaNetX MNXR104869

6. Ribulose 5-Phosphate 3-Epimerase (RPEc)
   2 D-Ribulose 5-phosphate → 2 D-Xylulose 5-phosphate  (cytoplasm)

7. Glucose 6-phosphate dehydrogenase (G6PDH2r), EC 1.1.1.363, 1.1.1.49
   D-Glucose 6-phosphate + NADP+ → 6-phospho-D-glucono-1,5-lactone + H+ + NADPH  (cytoplasm)
   Genes: EROM_081820-t26_1-p1
   Rhea 15841, 15843; KEGG R00835; MetaNetX MNXR99907

8. 6-phosphogluconolactonase (PGL), EC 3.1.1.31
   6-phospho-D-glucono-1,5-lactone + H2O → 6-Phospho-D-gluconate + H+  (cytoplasm)
   Genes: EROM_040670
   Rhea 12559, 12558; KEGG R02035; MetaNetX MNXR102539

9. Phosphogluconate dehydrogenase (GND), EC 1.1.1.351, 1.1.1.44
   6-Phospho-D-gluconate + NADP+ → CO2 + NADPH + D-Ribulose 5-phosphate  (cytoplasm)
   Genes: EROM_050870-t26_1-p1
   Rhea 10116, 10119; KEGG R01528; MetaNetX MNXR100389

10. 6-Phosphogluconolactonase (PGLc)
   3 6-phospho-D-glucono-1,5-lactone + 3 H2O → 3 6-Phospho-D-gluconate + 3 H+  (cytoplasm)